One subsystem of EMBL GEMs Methylotenera versatilis 79, a genome-scale metabolic model of Methylotenera versatilis 79: 50 reactions and 17 genes.
The model file names no subsystems; reactions are grouped by the subsystem or pathway that their identifiers have in BiGG, VMH, KEGG or MetaCyc, so a group may be only a fragment of its pathway.

1. Acyl-CoA dehydrogenase (hexanoyl-CoA), EC 1.3.99.3
   FAD + Hexanoyl-CoA (n-C6:0CoA) <=> FADH2 + Trans-Hex-2-enoyl-CoA  (cytosol)

2. 3-hydroxyacyl-CoA dehydratase (3-hydroxyhexanoyl-CoA), EC 4.2.1.74
   (S)-3-Hydroxyhexanoyl-CoA <=> H2O + Trans-Hex-2-enoyl-CoA  (cytosol)
   Genes: WP_020167628.1

3. Acyl-CoA dehydrogenase (octanoyl-CoA), EC 1.3.99.3
   FAD + Octanoyl-CoA (n-C8:0CoA) <=> FADH2 + Trans-Oct-2-enoyl-CoA  (cytosol)

4. 3-hydroxyacyl-CoA dehydratase (3-hydroxyoctanoyl-CoA), EC 4.2.1.74
   (S)-3-Hydroxyoctanoyl-CoA <=> H2O + Trans-Oct-2-enoyl-CoA  (cytosol)
   Genes: WP_020167628.1

5. Acyl-CoA dehydrogenase (decanoyl-CoA), EC 1.3.99.3
   Decanoyl-CoA (n-C10:0CoA) + FAD <=> Trans-Dec-2-enoyl-CoA + FADH2  (cytosol)

6. 3-hydroxyacyl-CoA dehydratase (3-hydroxydecanoyl-CoA), EC 4.2.1.74
   (S)-3-Hydroxydecanoyl-CoA <=> Trans-Dec-2-enoyl-CoA + H2O  (cytosol)
   Genes: WP_020167628.1

7. Acyl-CoA dehydrogenase (dodecanoyl-CoA), EC 1.3.99.3
   Dodecanoyl-CoA (n-C12:0CoA) + FAD => Trans-Dodec-2-enoyl-CoA + FADH2  (cytosol)

8. 3-hydroxyacyl-CoA dehydratase (3-hydroxydodecanoyl-CoA), EC 4.2.1.74
   (S)-3-Hydroxydodecanoyl-CoA <=> Trans-Dodec-2-enoyl-CoA + H2O  (cytosol)
   Genes: WP_020167628.1

9. Acyl-CoA dehydrogenase (tetradecanoyl-CoA), EC 1.3.99.3
   FAD + Tetradecanoyl-CoA (n-C14:0CoA) <=> FADH2 + Trans-Tetradec-2-enoyl-CoA  (cytosol)

10. 3-cis-2-trans-enoyl-CoA isomerase, EC 5.3.3.8
   Tetradecenoyl-CoA (n-C14:1CoA) <=> Trans-Tetradec-2-enoyl-CoA  (cytosol)
   Genes: WP_020166514.1

11. 3-hydroxyacyl-CoA dehydratase (3-hydroxytetradecanoyl-CoA), EC 4.2.1.74
   (S)-3-Hydroxytetradecanoyl-CoA <=> H2O + Trans-Tetradec-2-enoyl-CoA  (cytosol)
   Genes: WP_020167628.1

12. 3-cis-2-trans-enoyl-CoA isomerase, EC 5.3.3.8
   Hexadecenoyl-CoA (n-C16:1CoA) <=> Trans-Hexadec-2-enoyl-CoA  (cytosol)
   Genes: WP_020166514.1

13. 3-hydroxyacyl-CoA dehydratase (3-hydroxyhexadecanoyl-CoA), EC 4.2.1.74
   (S)-3-Hydroxyhexadecanoyl-CoA <=> H2O + Trans-Hexadec-2-enoyl-CoA  (cytosol)
   Genes: WP_020167628.1

14. 3-cis-2-trans-enoyl-CoA isomerase, EC 5.3.3.8
   Octadecenoyl-CoA (n-C18:1CoA) <=> Trans-Octadec-2-enoyl-CoA  (cytosol)
   Genes: WP_020166514.1

15. 3-hydroxyacyl-CoA dehydratase (3-hydroxyoctadecanoyl-CoA), EC 4.2.1.134
   (S)-3-Hydroxyoctadecanoyl-CoA <=> H2O + Trans-Octadec-2-enoyl-CoA  (cytosol)
   Genes: WP_020167628.1

16. Acetyl-CoA C-acyltransferase (butanoyl-CoA) (r), EC 2.3.1.9
   Acetyl-CoA + Butanoyl-CoA <=> 3-Oxohexanoyl-CoA + CoA  (cytosol)

17. 3-hydroxyacyl-CoA dehydrogenase (3-oxohexanoyl-CoA), EC 1.1.1.35
   3-Oxohexanoyl-CoA + H+ + NADH <=> (S)-3-Hydroxyhexanoyl-CoA + NAD+  (cytosol)
   Genes: WP_020167628.1

18. 3-hydroxyacyl-CoA dehydrogenase (3-oxohexanoyl-CoA), EC 1.1.1.35
   (S)-3-Hydroxyhexanoyl-CoA + NAD+ => 3-Oxohexanoyl-CoA + H+ + NADH  (cytosol)
   Genes: WP_020166514.1 or WP_020167628.1

19. Acetyl-CoA C-acyltransferase (tetradecanoyl-CoA) (r), EC 2.3.1.9
   Acetyl-CoA + Tetradecanoyl-CoA (n-C14:0CoA) <=> 3-Oxohexadecanoyl-CoA + CoA  (cytosol)

20. 3-hydroxyacyl-CoA dehydrogenase (3-oxohexadecanoyl-CoA), EC 1.1.1.35
   3-Oxohexadecanoyl-CoA + H+ + NADH <=> (S)-3-Hydroxyhexadecanoyl-CoA + NAD+  (cytosol)
   Genes: WP_020167628.1

21. 3-hydroxyacyl-CoA dehydrogenase (3-oxohexadecanoyl-CoA), EC 1.1.1.35
   (S)-3-Hydroxyhexadecanoyl-CoA + NAD+ => 3-Oxohexadecanoyl-CoA + H+ + NADH  (cytosol)
   Genes: WP_020166514.1 or WP_020167628.1

22. Acetyl-CoA acyltransferase (hexadecanoyl-CoA), (r)
   3-Oxooctadecanoyl-CoA + CoA <=> Acetyl-CoA + Palmitoyl-CoA (n-C16:0CoA)  (cytosol)

23. Acetyl-CoA carboxylase, EC 6.4.1.2
   Acetyl-CoA + ATP + Bicarbonate => ADP + H+ + Malonyl-CoA + Phosphate  (cytosol)
   Genes: WP_020167119.1 and WP_020167120.1 and WP_020168114.1 and WP_020168614.1

24. Malonyl-CoA-ACP transacylase, EC 2.3.1.86
   Acyl carrier protein + Malonyl-CoA <=> CoA + Malonyl-[acyl-carrier protein]  (cytosol)
   Genes: WP_020168424.1 or (WP_020168422.1 and WP_020168424.1)

25. Fatty acid biosynthesis (n-C12:0)
   Acetoacetyl-ACP + 14 H+ + 4 Malonyl-[acyl-carrier protein] + 10 NADPH => 4 Acyl carrier protein + 4 CO2 + Dodecanoyl-ACP (n-C12:0ACP) + 5 H2O + 10 NADP+  (cytosol)
   Genes: (WP_020168244.1 and WP_020168421.1 and WP_020168423.1 and WP_020168755.1) or (WP_020168244.1 and WP_020168421.1 and WP_020168423.1 and WP_026362110.1) or (WP_020168244.1 and WP_020168423.1 and WP_020168754.1 and WP_020168755.1) or (WP_020168244.1 and WP_020168423.1 and WP_020168754.1 and WP_026362110.1)

26. Acetyl-CoA ACP transacylase, EC 2.3.1.86
   Acyl carrier protein + Acetyl-CoA <=> Acetyl-ACP + CoA  (cytosol)
   Genes: WP_020167560.1 or WP_020168421.1 or WP_020168425.1 or WP_020168754.1 or (WP_020168422.1 and WP_020168425.1)

27. Beta-ketoacyl-ACP synthase, EC 2.3.1.86
   Acetyl-ACP + H+ + Malonyl-[acyl-carrier protein] => Acyl carrier protein + Acetoacetyl-ACP + CO2  (cytosol)
   Genes: WP_020167560.1 or WP_020168421.1 or WP_020168754.1

28. Fatty acid biosynthesis (n-C14:0)
   Acetoacetyl-ACP + 17 H+ + 5 Malonyl-[acyl-carrier protein] + 12 NADPH => 5 Acyl carrier protein + 5 CO2 + 6 H2O + Myristoyl-ACP (n-C14:0ACP) + 12 NADP+  (cytosol)
   Genes: (WP_020168244.1 and WP_020168421.1 and WP_020168423.1 and WP_020168755.1) or (WP_020168244.1 and WP_020168421.1 and WP_020168423.1 and WP_026362110.1) or (WP_020168244.1 and WP_020168423.1 and WP_020168754.1 and WP_020168755.1) or (WP_020168244.1 and WP_020168423.1 and WP_020168754.1 and WP_026362110.1)

29. Fatty acid biosynthesis (n-C14:1)
   Acetoacetyl-ACP + 16 H+ + 5 Malonyl-[acyl-carrier protein] + 11 NADPH => 5 Acyl carrier protein + 5 CO2 + 6 H2O + 11 NADP+ + Cis-tetradec-7-enoyl-[acyl-carrier protein] (n-C14:1)  (cytosol)
   Genes: WP_020168244.1 and WP_020168423.1 and WP_020168754.1 and WP_020168755.1 and WP_026362110.1

30. Fatty acid biosynthesis (n-C16:0)
   Acetoacetyl-ACP + 20 H+ + 6 Malonyl-[acyl-carrier protein] + 14 NADPH => 6 Acyl carrier protein + 6 CO2 + 7 H2O + 14 NADP+ + Palmitoyl-ACP (n-C16:0ACP)  (cytosol)
   Genes: (WP_020168244.1 and WP_020168421.1 and WP_020168423.1 and WP_020168755.1) or (WP_020168244.1 and WP_020168421.1 and WP_020168423.1 and WP_026362110.1) or (WP_020168244.1 and WP_020168423.1 and WP_020168754.1 and WP_020168755.1) or (WP_020168244.1 and WP_020168423.1 and WP_020168754.1 and WP_026362110.1)

31. Fatty acid biosynthesis (n-C16:1)
   Acetoacetyl-ACP + 19 H+ + 6 Malonyl-[acyl-carrier protein] + 13 NADPH => 6 Acyl carrier protein + 6 CO2 + 7 H2O + Cis-hexadec-9-enoyl-[acyl-carrier protein] (n-C16:1) + 13 NADP+  (cytosol)
   Genes: WP_020168244.1 and WP_020168423.1 and WP_020168754.1 and WP_020168755.1 and WP_026362110.1

32. Fatty acid biosynthesis (n-C18:1)
   Acetoacetyl-ACP + 22 H+ + 7 Malonyl-[acyl-carrier protein] + 15 NADPH => 7 Acyl carrier protein + 7 CO2 + 8 H2O + 15 NADP+ + Cis-octadec-11-enoyl-[acyl-carrier protein] (n-C18:1)  (cytosol)
   Genes: WP_020168244.1 and WP_020168421.1 and WP_020168423.1 and WP_020168754.1 and WP_020168755.1 and WP_026362110.1

33. 3-hydroxy-myristoyl-ACP synthesis
   Dodecanoyl-ACP (n-C12:0ACP) + 2 H+ + Malonyl-[acyl-carrier protein] + NADPH => (R)-3-Hydroxytetradecanoyl-[acyl-carrier protein] + Acyl carrier protein + CO2 + NADP+  (cytosol)
   Genes: (WP_020168421.1 and WP_020168423.1) or (WP_020168423.1 and WP_020168754.1)

34. Beta-ketoacyl-ACP synthase (2), EC 2.3.1.180
   Acetyl-CoA + H+ + Malonyl-[acyl-carrier protein] => Acetoacetyl-ACP + CO2 + CoA  (cytosol)
   Genes: WP_020167560.1 or WP_020168421.1 or WP_020168425.1

35. Malonyl-ACP decarboxylase, EC 4.1.1.87
   H+ + Malonyl-[acyl-carrier protein] => Acetyl-ACP + CO2  (cytosol)
   Genes: WP_020167560.1 or WP_020168421.1 or WP_020168754.1

36. CDP-Diacylglycerol pyrophostatase (Ecoli)
   H2O + 0.02 CDPdiacylglycerol (E coli) => CMP + 2 H+ + 0.02 Phosphatidate (E.coli)  (cytosol)

37. CDP-Diacylglycerol synthetase (Ecoli)
   CTP + H+ + 0.02 Phosphatidate (E.coli) <=> Diphosphate + 0.02 CDPdiacylglycerol (E coli)  (cytosol)
   Genes: WP_020168442.1

38. 3-hydroxyacyl-CoA dehydratase (3-hydroxybutanoyl-CoA), EC 4.2.1.55
   (S)-3-Hydroxybutanoyl-CoA <=> Crotonoyl-CoA + H2O  (cytosol)
   Genes: WP_020167628.1

39. 3-hydroxyacyl-CoA dehydrogenase (acetoacetyl-CoA), EC 1.1.1.35
   Acetoacetyl-CoA + H+ + NADH <=> (S)-3-Hydroxybutanoyl-CoA + NAD+  (cytosol)
   Genes: WP_020167628.1

40. 3-hydroxyacyl-CoA dehydrogenase (acetoacetyl-CoA), EC 1.1.1.35
   (S)-3-Hydroxybutanoyl-CoA + NAD+ => Acetoacetyl-CoA + H+ + NADH  (cytosol)
   Genes: WP_020166514.1 or WP_020167628.1

41. 3-hydroxyacyl-CoA dehydrogenase (3-oxooctanoyl-CoA), EC 1.1.1.35
   3-Oxooctanoyl-CoA + H+ + NADH <=> (S)-3-Hydroxyoctanoyl-CoA + NAD+  (cytosol)
   Genes: WP_020167628.1

42. 3-hydroxyacyl-CoA dehydrogenase (3-oxooctanoyl-CoA), EC 1.1.1.35
   (S)-3-Hydroxyoctanoyl-CoA + NAD+ => 3-Oxooctanoyl-CoA + H+ + NADH  (cytosol)
   Genes: WP_020166514.1 or WP_020167628.1

43. 3-hydroxyacyl-CoA dehydrogenase (3-oxodecanoyl-CoA), EC 1.1.1.35
   3-Oxodecanoyl-CoA + H+ + NADH <=> (S)-3-Hydroxydecanoyl-CoA + NAD+  (cytosol)
   Genes: WP_020167628.1

44. 3-hydroxyacyl-CoA dehydrogenase (3-oxodecanoyl-CoA), EC 1.1.1.35
   (S)-3-Hydroxydecanoyl-CoA + NAD+ => 3-Oxodecanoyl-CoA + H+ + NADH  (cytosol)
   Genes: WP_020166514.1 or WP_020167628.1

45. 3-hydroxyacyl-CoA dehydrogenase (3-oxododecanoyl-CoA), EC 1.1.1.35
   3-Oxododecanoyl-CoA + H+ + NADH <=> (S)-3-Hydroxydodecanoyl-CoA + NAD+  (cytosol)
   Genes: WP_020167628.1

46. 3-hydroxyacyl-CoA dehydrogenase (3-oxododecanoyl-CoA), EC 1.1.1.35
   (S)-3-Hydroxydodecanoyl-CoA + NAD+ => 3-Oxododecanoyl-CoA + H+ + NADH  (cytosol)
   Genes: WP_020166514.1 or WP_020167628.1

47. 3-hydroxyacyl-CoA dehydrogenase (3-oxotetradecanoyl-CoA), EC 1.1.1.35
   3-Oxotetradecanoyl-CoA + H+ + NADH <=> (S)-3-Hydroxytetradecanoyl-CoA + NAD+  (cytosol)
   Genes: WP_020167628.1

48. 3-hydroxyacyl-CoA dehydrogenase (3-oxotetradecanoyl-CoA), EC 1.1.1.35
   (S)-3-Hydroxytetradecanoyl-CoA + NAD+ => 3-Oxotetradecanoyl-CoA + H+ + NADH  (cytosol)
   Genes: WP_020166514.1 or WP_020167628.1

49. 3-hydroxyacyl-CoA dehydrogenase (3-oxooctadecanoyl-CoA), peroxisomal, EC 1.1.1.35
   3-Oxooctadecanoyl-CoA + H+ + NADH <=> (S)-3-Hydroxyoctadecanoyl-CoA + NAD+  (cytosol)
   Genes: WP_020167628.1

50. 3-hydroxyacyl-CoA dehydrogenase (3-oxooctadecanoyl-CoA), EC 1.1.1.35
   (S)-3-Hydroxyoctadecanoyl-CoA + NAD+ => 3-Oxooctadecanoyl-CoA + H+ + NADH  (cytosol)
   Genes: WP_020166514.1 or WP_020167628.1

Subsystem: Membrane Lipid Metabolism